Organism: Homo sapiens
Category: Metabolite Pathway / Metabolic

Description:
A triglyceride (TG, triacylglycerol, TAG, or triacylglyceride) is an ester derived from glycerol and three fatty acids. Triglycerides are the main constituents of body fat in humans and other animals, as well as vegetable fat. They are also present in the blood to enable the bidirectional transference of adipose fat and blood glucose from the liver, and are a major component of human skin oils. (Wikipedia) De novo biosynthesis of triglycerides is also known as the phosphatidic acid pathway, and it is mainly associated with the liver and adipose tissue. All membrane-localized enzymes are coloured dark green in the image. First, dihydroxyacetone phosphate (or glycerone phosphate) from glycolysis is used by the cytosolic enzyme glycerol-3-phosphate dehydrogenase [NAD(+)] to synthesize sn-glycerol 3-phosphate. Second, the mitochondrial outer membrane enzyme glycerol-3-phosphate acyltransferase esterifies an acyl-group to the sn-1 position of sn-glycerol 3-phosphate to form 1-acyl-sn-glycerol 3-phosphate (lysophosphatidic acid or LPA). The next three steps are localized to the endoplasmic reticulum membrane. The enzyme 1-acyl-sn-glycerol-3-phosphate acyltransferase converts LPA into phosphatidic acid (1,2-diacyl-sn-glycerol 3-phosphate) by esterifying an acyl-group to the sn-2 position of the glycerol backbone. Next, magnesium-dependent phosphatidate phosphatase catalyzes the conversion of phosphatidic acid into diacylglycerol. Last, the enzyme diacylglycerol O-acyltransferase synthesizes triacylglycerol from diacylglycerol and a fatty acyl-CoA.

Proteins:
Glycerol-3-phosphate acyltransferase 1, mitochondrial (GPAM, Q9HCL2); Glycerol-3-phosphate dehydrogenase [NAD(+)], cytoplasmic (GPD1, P21695); 1-acyl-sn-glycerol-3-phosphate acyltransferase alpha (AGPAT1, Q99943); Diacylglycerol O-acyltransferase 1 (DGAT1, O75907); Phosphatidate phosphatase LPIN1 (LPIN1, Q14693)

Metabolites:
Coenzyme A; DG(14:0/16:1(9Z)/0:0); Dihydroxyacetone phosphate; Glycerol 3-phosphate; Hydrogen Ion; LPA(14:0/0:0); NAD; NADH; PA(14:0/16:1(9Z)); Palmitoleyl-CoA; Pentadecanoyl-CoA; Phosphate; TG(14:0/16:1(9Z)/15:0); Tetradecanoyl-CoA; Water

Reactions:
1. NADH + Dihydroxyacetone phosphate + Hydrogen Ion => NAD + Glycerol 3-phosphate; enzyme: Glycerol-3-phosphate dehydrogenase [NAD(+)], cytoplasmic (GPD1)
2. Tetradecanoyl-CoA + Glycerol 3-phosphate => Coenzyme A + LPA(14:0/0:0); enzyme: Glycerol-3-phosphate acyltransferase 1, mitochondrial (GPAM)
3. LPA(14:0/0:0) + Palmitoleyl-CoA => Coenzyme A + PA(14:0/16:1(9Z)); enzyme: 1-acyl-sn-glycerol-3-phosphate acyltransferase alpha (AGPAT1)
4. Water + PA(14:0/16:1(9Z)) => DG(14:0/16:1(9Z)/0:0) + Phosphate; enzyme: Phosphatidate phosphatase LPIN1 (LPIN1)
5. Pentadecanoyl-CoA + DG(14:0/16:1(9Z)/0:0) => Coenzyme A + TG(14:0/16:1(9Z)/15:0); enzyme: Diacylglycerol O-acyltransferase 1 (DGAT1)

Linked pathways:
Glycolysis via Dihydroxyacetone phosphate

References:
PMID 18238778, PMID 21873652, PMID 16214399, PMID 8944226, PMID 24549054, PMID 7772607, PMID 14702039, PMID 17974005

Pathway: De Novo Triacylglycerol Biosynthesis TG(14:0/16:1(9Z)/15:0) (SMP0016411, PW017286)